# Caprolactam degradation - Sinorhizobium sp. RAC02
KEGG pathway six00930
Organism: Sinorhizobium sp. RAC02 (Prokaryotes > Bacteria > Alphaproteobacteria > Sinorhizobium)
The steps and any description are KEGG's general ones. This genome's genes are matched to them by orthology.
Class: Metabolism > Xenobiotics biodegradation and metabolism

## Reactions
  epsilon-Caprolactone => 6-Hydroxyhexanoic acid. epsilon-Caprolactone + H2O <=> 6-Hydroxyhexanoic acid (R03751, EC 3.1.1.17). Catalysed by gluconolactonase: BSY16_4632, BSY16_5303.
  Adipyl-CoA => 5-Carboxy-2-pentenoyl-CoA. Adipyl-CoA + FAD <=> 5-Carboxy-2-pentenoyl-CoA + FADH2 (R06943, EC 1.3.99.-). Catalysed by acyl-CoA dehydrogenase: BSY16_5702.
  5-Carboxy-2-pentenoyl-CoA => (3S)-3-Hydroxyadipyl-CoA. 5-Carboxy-2-pentenoyl-CoA + H2O <=> (3S)-3-Hydroxyadipyl-CoA (R06942, EC 4.2.1.17). Catalysed by enoyl-CoA hydratase: BSY16_2810; 3-hydroxyacyl-CoA dehydrogenase / enoyl-CoA hydratase / 3-hydroxybutyryl-CoA epimerase: BSY16_2683.
  (3S)-3-Hydroxyadipyl-CoA => 3-Oxoadipyl-CoA. (3S)-3-Hydroxyadipyl-CoA + NAD+ <=> 3-Oxoadipyl-CoA + NADH + H+ (R06941, EC 1.1.1.35). Catalysed by 3-hydroxyacyl-CoA dehydrogenase / enoyl-CoA hydratase / 3-hydroxybutyryl-CoA epimerase: BSY16_2683.

## Compounds on the reference map, across all species
Cyclohexanone; Cyclohexylamine; Cyclohexanol; 2-Hydroxycyclohexan-1-one; N-(6-Aminohexanoyl)-6-aminohexanoate; epsilon-Caprolactone; 3-Oxoadipyl-CoA; 6-Aminohexanoate; Cyclohexylsulfamate; 6-Hydroxyhexan-6-olide; trans-1,2-Cyclohexanediol; 1,8-Diazacyclotetradecane-2,9-dione; Adipate semialdehyde; 6-Hydroxyhexanoic acid; Adipate; Cyclohexane-1,2-dione; epsilon-Caprolactam; Cyclohexane; N-Cyclohexylformamide; Cyclohexyl isocyanide; cis-1,2-Cyclohexanediol; Adipyl-CoA; 5-Carboxy-2-pentenoyl-CoA; (3S)-3-Hydroxyadipyl-CoA; [N-(6-Aminohexanoyl)]n; 6-Aminohexanoate cyclic oligomer

## Related pathways
  Benzoate degradation
